2015_10_06_model (marichards/methanococcus): Archaeal Lipids
Organism: an organism or community that the file does not name
9 reactions and 6 genes.

reaction | equation | compartment | EC | gene rule | PMID
Dimethylallyl-diphosphate:isopentenyl-diphosphate | Isopentenyldiphosphate + DMAPP <=> PPi + Geranyldiphosphate | cytosol | 2.5.1.1, 2.5.1.10, 2.5.1.29 | mmp0045 | -
Geranyl-diphosphate:isopentenyl-diphosphate geranyltrans-transferase | Isopentenyldiphosphate + Geranyldiphosphate <=> PPi + Farnesyldiphosphate | cytosol | 2.5.1.1, 2.5.1.10, 2.5.1.29 | mmp0045 | -
trans,trans-Farnesyl-diphosphate:isopentenyl-diphosphate | Isopentenyldiphosphate + Farnesyldiphosphate => PPi + Geranylgeranyl diphosphate | cytosol | 2.5.1.29 | mmp0045 | -
Geranylgeranylglyceryl phosphate synthase | Geranylgeranyl diphosphate + Glycerol-3-phosphate <=> PPi + sn-3-O-(Geranylgeranyl)glycerol 1-phosphate | cytosol | 2.5.1.41 | mmp0007 | -
Geranylgeranyl diphosphate:sn-3-O-(geranylgeranyl)glycerol | Geranylgeranyl diphosphate + sn-3-O-(Geranylgeranyl)glycerol 1-phosphate <=> PPi + 2,3-Bis-O-(geranylgeranyl)glycerol 1-phosphate | cytosol | 2.5.1.42 | mmp1677 | -
CTP:2,3-bis-O-(geranylgeranyl)-sn-glycerol-1-phosphatecytidylyltransferase | CTP + 2,3-Bis-O-(geranylgeranyl)glycerol 1-phosphate <=> PPi + CDP-2,3-bis-O-(geranylgeranyl)-sn-glycerol | cytosol | 2.7.7.67 | mmp1698 | -
Archaetidylserine synthase | L-Serine + CDP-2,3-bis-O-(geranylgeranyl)-sn-glycerol <=> CMP + Archaetidylserine[c0] | cytosol | - | mmp1171 | -
Archaetidylserine Digeranylgeranylglycerophospholipid reductase | 8 H2 + Archaetidylserine[c0] <=> Saturated_Archaetidylserine[c0] | cytosol | - | mmp0388 | -
CDP-Archaeol Digeranylgeranylglycerophospholipid reductase | 8 H2 + CDP-2,3-bis-O-(geranylgeranyl)-sn-glycerol <=> Saturated_CDP-archaeol[c0] | cytosol | - | mmp0388 | -